Pantoea.dispersa_21_model (LanCong07/maize): Transport
Organism: Pantoea dispersa
47 reactions and 6 genes.
The model file names no subsystems; reactions are grouped by the subsystem or pathway that their identifiers have in BiGG, VMH, KEGG or MetaCyc, so a group may be only a fragment of its pathway.

- N-Acetyl-D-mannosamine [extracellular space] + H+ [extracellular space] → N-Acetyl-D-mannosamine [cytosol] + H+ [cytosol]. N acetyl D mannosamine proton symport, no gene assigned. MetaNetX MNXR95276.
- Acetate [cytosol] + H+ [extracellular space] → Acetate [extracellular space] + H+ [cytosol]. Acetate reversible transport via proton symport, no gene assigned.
- AMP [extracellular space] + H+ [extracellular space] → AMP [cytosol] + H+ [cytosol]. AMP transport inout via proton symport, no gene assigned. MetaNetX MNXR95831.
- L-Asparagine [extracellular space] + H+ [extracellular space] → L-Asparagine [cytosol] + H+ [cytosol]. L asparagine reversible transport via proton symport, no gene assigned. MetaNetX MNXR96066.
- CMP [extracellular space] + H+ [extracellular space] → CMP [cytosol] + H+ [cytosol]. CMP transport inout via proton symport, no gene assigned. MetaNetX MNXR96805.
- ATP [cytosol] + L-Cystathionine [extracellular space] + H2O [cytosol] → ADP [cytosol] + L-Cystathionine [cytosol] + H+ [cytosol] + Phosphate [cytosol]. L cystine transport via ABC system, no gene assigned. MetaNetX MNXR97023.
- ATP [cytosol] + Copper [extracellular space] + H2O [cytosol] → ADP [cytosol] + Copper [cytosol] + H+ [cytosol] + Phosphate [cytosol]. Copper transport via ABC system (EC 3.6.3.4), no gene assigned. Rhea 10376, 10377; MetaNetX MNXR96952.
- DTMP [extracellular space] + H+ [extracellular space] → DTMP [cytosol] + H+ [cytosol]. DTMP transport inout via proton symport, no gene assigned. MetaNetX MNXR97805.
- Ethanol [cytosol] + H+ [extracellular space] → Ethanol [extracellular space] + H+ [cytosol]. Ethanol transport out via proton antiport, no gene assigned. MetaNetX MNXR97982.
- Folate [extracellular space] + H+ [extracellular space] → Folate [cytosol] + H+ [cytosol]. Folate transport via proton simport, no gene assigned. MetaNetX MNXR99612.
- D-Glucose 1-phosphate [extracellular space] + 2 Phosphate [cytosol] → D-Glucose 1-phosphate [cytosol] + 2 Phosphate [extracellular space]. Glucose 1 phosphate transport via phosphate antiport, no gene assigned. MetaNetX MNXR99848.
- D-Galactose [extracellular space] + Phosphoenolpyruvate [cytosol] ⇌ D-Galactose 6-phosphate [cytosol] + Pyruvate [cytosol]. Galactose transport via PTS, no gene assigned.
- ATP [cytosol] + D-Glucose [extracellular space] + H2O [cytosol] → ADP [cytosol] + D-Glucose [cytosol] + H+ [cytosol] + Phosphate [cytosol]. D-glucose transport via ABC system (EC 3.6.3.17), encoded by bin2_fa_72. MetaNetX MNXR100236.
- GMP [extracellular space] + H+ [extracellular space] → GMP [cytosol] + H+ [cytosol]. GMP transport inout via proton symport, no gene assigned. MetaNetX MNXR100385.
- ATP [cytosol] + Reduced glutathione [extracellular space] + H2O [cytosol] → ADP [cytosol] + Reduced glutathione [cytosol] + H+ [cytosol] + Phosphate [cytosol]. Glutathione transport, encoded by bin2_fa_71.
- Hydrogen sulfide [cytosol] ⇌ Hydrogen sulfide [extracellular space]. H2s transport (diffusion), spontaneous (no gene). MetaNetX MNXR100494.
- ATP [cytosol] + H2O [cytosol] + L-Histidine [extracellular space] → ADP [cytosol] + H+ [cytosol] + L-Histidine [cytosol] + Phosphate [cytosol]. L-histidine transport via ABC system (EC 3.6.3.21), encoded by bin2_fa_126. Rhea 29891, 29892; MetaNetX MNXR100644.
- H+ [extracellular space] + Hydroquinone [extracellular space] ⇌ H+ [cytosol] + Hydroquinone [cytosol]. Hydroquinone transport inout via proton symport, no gene assigned. MetaNetX MNXR100703.
- H+ [extracellular space] + L-Isoleucine [extracellular space] → H+ [cytosol] + L-Isoleucine [cytosol]. L isoleucine reversible transport via proton symport, no gene assigned. MetaNetX MNXR100822.
- H+ [extracellular space] + Myo-Inositol [extracellular space] → H+ [cytosol] + Myo-Inositol [cytosol]. Inositol transport in via proton symport, encoded by bin2_fa_22. MetaNetX MNXR100841.
- H+ [extracellular space] + L-Leucine [extracellular space] → H+ [cytosol] + L-Leucine [cytosol]. L leucine reversible transport via proton symport, no gene assigned. MetaNetX MNXR101055.
- ATP [cytosol] + H2O [cytosol] + Maltoheptaose [extracellular space] → ADP [cytosol] + H+ [cytosol] + Maltoheptaose [cytosol] + Phosphate [cytosol]. MALTHPabc, encoded by bin2_fa_72. MetaNetX MNXR101352.
- ATP [cytosol] + H2O [cytosol] + Maltohexaose [extracellular space] → ADP [cytosol] + H+ [cytosol] + Maltohexaose [cytosol] + Phosphate [cytosol]. Maltohexaose transport via ABC system, encoded by bin2_fa_72. MetaNetX MNXR101353.
- ATP [cytosol] + H2O [cytosol] + Maltotriose [extracellular space] → ADP [cytosol] + H+ [cytosol] + Maltotriose [cytosol] + Phosphate [cytosol]. Maltotriose transport via ABC system (EC 3.6.3), encoded by bin2_fa_72. MetaNetX MNXR101358.
- ATP [cytosol] + H2O [cytosol] + Maltose [extracellular space] → ADP [cytosol] + H+ [cytosol] + Maltose [cytosol] + Phosphate [cytosol]. Maltose transport via ABC system (EC 3.6.3.19), encoded by bin2_fa_72. Rhea 22132, 22133; MetaNetX MNXR101362.
- ATP [cytosol] + H2O [cytosol] + Melibiose [extracellular space] → ADP [cytosol] + H+ [cytosol] + Melibiose [cytosol] + Phosphate [cytosol]. Melibiose transport via ABC system (import), no gene assigned. MetaNetX MNXR138586.
- H+ [extracellular space] + D-Methionine [cytosol] → H+ [cytosol] + D-Methionine [extracellular space]. Methionine antiporter, no gene assigned.
- H+ [extracellular space] + Manganese [extracellular space] → H+ [cytosol] + Manganese [cytosol]. Manganese transport in via proton symport, no gene assigned. Rhea 29007, 29008; MetaNetX MNXR101681.
- H+ [extracellular space] + Phenylacetic acid [extracellular space] → H+ [cytosol] + Phenylacetic acid [cytosol]. PACt2r, no gene assigned. MetaNetX MNXR102321.
- H+ [extracellular space] + L-Phenylalanine [extracellular space] → H+ [cytosol] + L-Phenylalanine [cytosol]. L phenylalanine reversible transport via proton symport, no gene assigned. Rhea 28923, 28924; MetaNetX MNXR102635.
- H+ [extracellular space] + Riboflavin C17H20N4O6 [extracellular space] → H+ [cytosol] + Riboflavin C17H20N4O6 [cytosol]. Riboflavin transport in via proton symport, no gene assigned. MetaNetX MNXR104030.
- H+ [extracellular space] + L-Serine [extracellular space] → H+ [cytosol] + L-Serine [cytosol]. L serine reversible transport via proton symport, no gene assigned. Rhea 28887, 28888; MetaNetX MNXR104352.
- ATP [cytosol] + H2O [cytosol] + Sucrose [periplasm] → ADP [cytosol] + H+ [cytosol] + Phosphate [cytosol] + Sucrose [cytosol]. Sucrose ABC transporter (periplasm), encoded by bin2_fa_72. MetaNetX MNXR104639.
- ATP [cytosol] + H2O [cytosol] + Sulfate [extracellular space] → ADP [cytosol] + H+ [cytosol] + Phosphate [cytosol] + Sulfate [cytosol]. Sulfate transport via ABC system (EC 3.6.3.25), no gene assigned. Rhea 10192, 10193; MetaNetX MNXR104655.
- ATP [cytosol] + H2O [cytosol] + Taurine [extracellular space] → ADP [cytosol] + H+ [cytosol] + Phosphate [cytosol] + Taurine [cytosol]. Taurine transport via ABC system (EC 3.6.3.36), encoded by bin2_fa_70. Rhea 14613, 14614; MetaNetX MNXR104732.
- H+ [extracellular space] + L-Threonine [extracellular space] → H+ [cytosol] + L-Threonine [cytosol]. L threonine reversible transport via proton symport, no gene assigned. Rhea 28883, 28884; MetaNetX MNXR104850.
- ATP [cytosol] + H2O [cytosol] + Trehalose [extracellular space] → ADP [cytosol] + H+ [cytosol] + Phosphate [cytosol] + Trehalose [cytosol]. Trehalose  transport via ABC system, encoded by bin2_fa_72. MetaNetX MNXR104930.
- H+ [extracellular space] + L-Tryptophan [extracellular space] → H+ [cytosol] + L-Tryptophan [cytosol]. L tryptophan reversible transport via proton symport, no gene assigned. Rhea 28879, 28880; MetaNetX MNXR104950.
- H+ [extracellular space] + L-Tyrosine [extracellular space] → H+ [cytosol] + L-Tyrosine [cytosol]. L tyrosine reversible transport via proton symport, no gene assigned. Rhea 28875, 28876; MetaNetX MNXR105003.
- H+ [extracellular space] + L-Valine [extracellular space] → H+ [cytosol] + L-Valine [cytosol]. L valine reversible transport via proton symport, no gene assigned. MetaNetX MNXR105188.
- ATP [cytosol] + H2O [cytosol] + D-Ribose [extracellular space] → ADP [cytosol] + H+ [cytosol] + Phosphate [cytosol] + D-Ribose [cytosol]. D-ribose transport via ABC system (EC 3.6.3.17), encoded by bin2_fa_26 or bin2_fa_72. Rhea 29903, 29904; MetaNetX MNXR104034.
- ATP [cytosol] + H2O [cytosol] + D-Ribose [cytosol] → ADP [cytosol] + H+ [cytosol] + Phosphate [cytosol] + D-Ribose [extracellular space]. D ribose transport out via ABC system, encoded by bin2_fa_26. Rhea 29903, 29904; MetaNetX MNXR104035.
Boundary reactions, extracellular space, both ways: Coenzyme A; Chloride; Iron (Fe3+).
Boundary reactions, cytosol, both ways: Co2+.
Boundary reactions, extracellular space, leaves the system: Octacosanoyl-CoA.

Genes: bin2_fa_72, bin2_fa_71, bin2_fa_126, bin2_fa_22, bin2_fa_26, bin2_fa_70